Organism: Homo sapiens
Category: Metabolite Pathway / Metabolic

Reactions:
1. NADH + Dihydroxyacetone phosphate + Hydrogen Ion => NAD + Glycerol 3-phosphate; catalysed by Glycerol-3-phosphate dehydrogenase [NAD(+)], cytoplasmic (GPD1)
2. alpha-Linolenoyl-CoA + Glycerol 3-phosphate => Coenzyme A + LPA(18:3(9Z,12Z,15Z)/0:0); catalysed by Glycerol-3-phosphate acyltransferase 1, mitochondrial (GPAM)
3. Meadoyl-CoA + LPA(18:3(9Z,12Z,15Z)/0:0) => Coenzyme A + PA(18:3(9Z,12Z,15Z)/20:3(5Z,8Z,11Z)); catalysed by 1-acyl-sn-glycerol-3-phosphate acyltransferase alpha (AGPAT1)
4. Water + PA(18:3(9Z,12Z,15Z)/20:3(5Z,8Z,11Z)) => DG(18:3(9Z,12Z,15Z)/20:3(5Z,8Z,11Z)/0:0) + Phosphate; catalysed by Phosphatidate phosphatase LPIN1 (LPIN1)
5. Clupanodonoyl-CoA + DG(18:3(9Z,12Z,15Z)/20:3(5Z,8Z,11Z)/0:0) => Coenzyme A + TG(18:3(9Z,12Z,15Z)/20:3(5Z,8Z,11Z)/22:5(7Z,10Z,13Z,16Z,19Z)); catalysed by Diacylglycerol O-acyltransferase 1 (DGAT1)

Linked pathways:
Glycolysis via Dihydroxyacetone phosphate

Proteins:
Glycerol-3-phosphate acyltransferase 1, mitochondrial (GPAM, Q9HCL2); Glycerol-3-phosphate dehydrogenase [NAD(+)], cytoplasmic (GPD1, P21695); 1-acyl-sn-glycerol-3-phosphate acyltransferase alpha (AGPAT1, Q99943); Diacylglycerol O-acyltransferase 1 (DGAT1, O75907); Phosphatidate phosphatase LPIN1 (LPIN1, Q14693)

Metabolites:
Clupanodonoyl-CoA; Coenzyme A; DG(18:3(9Z,12Z,15Z)/20:3(5Z,8Z,11Z)/0:0); Dihydroxyacetone phosphate; Glycerol 3-phosphate; Hydrogen Ion; LPA(18:3(9Z,12Z,15Z)/0:0); Meadoyl-CoA; NAD; NADH; PA(18:3(9Z,12Z,15Z)/20:3(5Z,8Z,11Z)); Phosphate; TG(18:3(9Z,12Z,15Z)/20:3(5Z,8Z,11Z)/22:5(7Z,10Z,13Z,16Z,19Z)); Water; alpha-Linolenoyl-CoA

Summary:
A triglyceride (TG, triacylglycerol, TAG, or triacylglyceride) is an ester derived from glycerol and three fatty acids. Triglycerides are the main constituents of body fat in humans and other animals, as well as vegetable fat. They are also present in the blood to enable the bidirectional transference of adipose fat and blood glucose from the liver, and are a major component of human skin oils. (Wikipedia) De novo biosynthesis of triglycerides is also known as the phosphatidic acid pathway, and it is mainly associated with the liver and adipose tissue. All membrane-localized enzymes are coloured dark green in the image. First, dihydroxyacetone phosphate (or glycerone phosphate) from glycolysis is used by the cytosolic enzyme glycerol-3-phosphate dehydrogenase [NAD(+)] to synthesize sn-glycerol 3-phosphate. Second, the mitochondrial outer membrane enzyme glycerol-3-phosphate acyltransferase esterifies an acyl-group to the sn-1 position of sn-glycerol 3-phosphate to form 1-acyl-sn-glycerol 3-phosphate (lysophosphatidic acid or LPA). The next three steps are localized to the endoplasmic reticulum membrane. The enzyme 1-acyl-sn-glycerol-3-phosphate acyltransferase converts LPA into phosphatidic acid (1,2-diacyl-sn-glycerol 3-phosphate) by esterifying an acyl-group to the sn-2 position of the glycerol backbone. Next, magnesium-dependent phosphatidate phosphatase catalyzes the conversion of phosphatidic acid into diacylglycerol. Last, the enzyme diacylglycerol O-acyltransferase synthesizes triacylglycerol from diacylglycerol and a fatty acyl-CoA.

References:
PMID 18238778, PMID 21873652, PMID 16214399, PMID 8944226, PMID 24549054, PMID 7772607, PMID 14702039, PMID 17974005

Pathway: De Novo Triacylglycerol Biosynthesis TG(18:3(9Z,12Z,15Z)/20:3(5Z,8Z,11Z)/22:5(7Z,10Z,13Z,16Z,19Z)) (SMP0025692, PW026567)